Biosynthesis of amino acids - Pseudoalteromonas sp. PS1M3
KEGG pathway psps01230
Organism: Pseudoalteromonas sp. PS1M3 (Prokaryotes > Bacteria > other Gammaproteobacteria > Pseudoalteromonas)
Projected from a reference pathway through KEGG orthologs, so not all of it need apply to this organism.
Only part of this genome's gene assignments is listed here.
Class: Pathway map

This map presents a modular architecture of the biosynthesis pathways of twenty amino acids, which may be viewed as consisting of the core part and its extensions. The core part is the KEGG module for conversion of three-carbon compounds from glyceraldehyde-3P to pyruvate, together with the pathways around serine and glycine. This KEGG module is the most conserved one in the KEGG MODULE database and is found in almost all the completely sequenced genomes. The extensions are the pathways containing the reaction modules RM001, RM033, RM032, and RM002 for biosynthesis of branched-chain amino acids (left) and basic amino acids (bottom), and the pathways for biosynthesis of histidine and aromatic amino acids (top right). It is interesting to note that the so-called essential amino acids that cannot be synthesized in human and other organisms generally appear in these extensions. Furthermore, the bottom extension of basic amino acids appears to be most divergent containing multiple pathways for lysine biosynthesis and multiple gene sets for arginine biosynthesis.

Lysine biosynthesis, succinyl-DAP pathway, aspartate => lysine (module M00016, complete in this genome)
1. L-Aspartate => 4-Phospho-L-aspartate. ATP + L-Aspartate <=> ADP + 4-Phospho-L-aspartate (R00480, EC 2.7.2.4). Catalysed by aspartate kinase: lysC_1 (PS1M3_18190), lysC_2 (PS1M3_26700); bifunctional aspartokinase / homoserine dehydrogenase 1: thrA (PS1M3_06100).
2. 4-Phospho-L-aspartate => L-Aspartate 4-semialdehyde. L-Aspartate 4-semialdehyde + Orthophosphate + NADP+ <=> 4-Phospho-L-aspartate + NADPH + H+ (R02291, EC 1.2.1.11). Catalysed by aspartate-semialdehyde dehydrogenase: asd-2 (PS1M3_09040), asd (PS1M3_38560).
3. L-Aspartate 4-semialdehyde => (2S,4S)-4-Hydroxy-2,3,4,5-tetrahydrodipicolinate. L-Aspartate 4-semialdehyde + Pyruvate <=> (2S,4S)-4-Hydroxy-2,3,4,5-tetrahydrodipicolinate + H2O (R10147, EC 4.3.3.7). Catalysed by 4-hydroxy-tetrahydrodipicolinate synthase: dapA_1 (PS1M3_30500), dapA_3 (PS1M3_37270).
4. (2S,4S)-4-Hydroxy-2,3,4,5-tetrahydrodipicolinate => 2,3,4,5-Tetrahydrodipicolinate. 2,3,4,5-Tetrahydrodipicolinate + NAD+ + H2O <=> (2S,4S)-4-Hydroxy-2,3,4,5-tetrahydrodipicolinate + NADH + H+ (R04198, EC 1.17.1.8). Catalysed by 4-hydroxy-tetrahydrodipicolinate reductase: dapB (PS1M3_18470). Alternatively: 2,3,4,5-Tetrahydrodipicolinate + NADP+ + H2O <=> (2S,4S)-4-Hydroxy-2,3,4,5-tetrahydrodipicolinate + NADPH + H+ (R04199, EC 1.17.1.8). Catalysed by 4-hydroxy-tetrahydrodipicolinate reductase: dapB.
5. 2,3,4,5-Tetrahydrodipicolinate => N-Succinyl-2-L-amino-6-oxoheptanedioate. Succinyl-CoA + 2,3,4,5-Tetrahydrodipicolinate + H2O <=> CoA + N-Succinyl-2-L-amino-6-oxoheptanedioate (R04365, EC 2.3.1.117). Catalysed by 2,3,4,5-tetrahydropyridine-2,6-dicarboxylate N-succinyltransferase: dapD_1 (PS1M3_09860), dapD_2 (PS1M3_30510).
6. N-Succinyl-2-L-amino-6-oxoheptanedioate => N-Succinyl-LL-2,6-diaminoheptanedioate. N-Succinyl-LL-2,6-diaminoheptanedioate + 2-Oxoglutarate <=> N-Succinyl-2-L-amino-6-oxoheptanedioate + L-Glutamate (R04475, EC 2.6.1.17). Catalysed by acetylornithine/N-succinyldiaminopimelate aminotransferase: argD_1 (PS1M3_30210), argD_2 (PS1M3_37530).
7. N-Succinyl-LL-2,6-diaminoheptanedioate => LL-2,6-Diaminoheptanedioate. N-Succinyl-LL-2,6-diaminoheptanedioate + H2O <=> Succinate + LL-2,6-Diaminoheptanedioate (R02734, EC 3.5.1.18). Catalysed by succinyl-diaminopimelate desuccinylase: dapE_1 (PS1M3_13540), dapE_2 (PS1M3_22650).
8. LL-2,6-Diaminoheptanedioate <=> meso-2,6-Diaminoheptanedioate (R02735, EC 5.1.1.7). Catalysed by diaminopimelate epimerase: dapF (PS1M3_31490).
9. meso-2,6-Diaminoheptanedioate => L-Lysine. Reaction R00451.

Valine/isoleucine biosynthesis, pyruvate => valine / 2-oxobutanoate => isoleucine (module M00019, complete in this genome)
1. Pyruvate => (S)-2-Acetolactate. (S)-2-Acetolactate + CO2 <=> 2 Pyruvate (R00226, EC 2.2.1.6). Catalysed by acetolactate synthase I/II/III large subunit: ilvG (PS1M3_02700), ilvB-1 (PS1M3_37930); acetolactate synthase I/III small subunit: ilvH (PS1M3_37920); acetolactate synthase II small subunit: ilvM (PS1M3_02710).
2. (S)-2-Acetolactate <=> 3-Hydroxy-3-methyl-2-oxobutanoic acid (R05071, EC 1.1.1.86). Catalysed by ketol-acid reductoisomerase: ilvC (PS1M3_08690).
3. 3-Hydroxy-3-methyl-2-oxobutanoic acid => (R)-2,3-Dihydroxy-3-methylbutanoate. (R)-2,3-Dihydroxy-3-methylbutanoate + NADP+ <=> 3-Hydroxy-3-methyl-2-oxobutanoic acid + NADPH + H+ (R04440, EC 1.1.1.86). Catalysed by ketol-acid reductoisomerase: ilvC.
Alternative to steps 2-3: (S)-2-Acetolactate => (R)-2,3-Dihydroxy-3-methylbutanoate. (R)-2,3-Dihydroxy-3-methylbutanoate + NADP+ <=> (S)-2-Acetolactate + NADPH + H+ (R04439, EC 1.1.1.86). Catalysed by ketol-acid reductoisomerase: ilvC.
4. (R)-2,3-Dihydroxy-3-methylbutanoate => 3-Methyl-2-oxobutanoic acid. (R)-2,3-Dihydroxy-3-methylbutanoate <=> 3-Methyl-2-oxobutanoic acid + H2O (R04441, EC 4.2.1.9). Catalysed by dihydroxy-acid dehydratase: ilvD (PS1M3_02720).
5. 3-Methyl-2-oxobutanoic acid <=> L-Valine. Reaction R01214.
6. New starting compound: 2-Oxobutanoate => (S)-2-Aceto-2-hydroxybutanoate. Pyruvate + 2-Oxobutanoate <=> (S)-2-Aceto-2-hydroxybutanoate + CO2 (R08648, EC 2.2.1.6). Catalysed by acetolactate synthase I/II/III large subunit: ilvG, ilvB-1; acetolactate synthase I/III small subunit: ilvH; acetolactate synthase II small subunit: ilvM.
7. (S)-2-Aceto-2-hydroxybutanoate <=> (R)-3-Hydroxy-3-methyl-2-oxopentanoate (R05069, EC 1.1.1.86). Catalysed by ketol-acid reductoisomerase: ilvC.
8. (R)-3-Hydroxy-3-methyl-2-oxopentanoate => (R)-2,3-Dihydroxy-3-methylpentanoate. (R)-2,3-Dihydroxy-3-methylpentanoate + NADP+ <=> (R)-3-Hydroxy-3-methyl-2-oxopentanoate + NADPH + H+ (R05068, EC 1.1.1.86). Catalysed by ketol-acid reductoisomerase: ilvC.
9. (R)-2,3-Dihydroxy-3-methylpentanoate => (S)-3-Methyl-2-oxopentanoic acid. (R)-2,3-Dihydroxy-3-methylpentanoate <=> (S)-3-Methyl-2-oxopentanoic acid + H2O (R05070, EC 4.2.1.9). Catalysed by dihydroxy-acid dehydratase: ilvD.
10. (S)-3-Methyl-2-oxopentanoic acid <=> L-Isoleucine. Reaction R02199.

Histidine biosynthesis, PRPP => histidine (module M00026, complete in this genome)
1. 5-Phospho-alpha-D-ribose 1-diphosphate => 1-(5-Phospho-D-ribosyl)-ATP. 1-(5-Phospho-D-ribosyl)-ATP + Diphosphate <=> ATP + 5-Phospho-alpha-D-ribose 1-diphosphate (R01071, EC 2.4.2.17). Catalysed by ATP phosphoribosyltransferase: hisG (PS1M3_38160).
2. 1-(5-Phospho-D-ribosyl)-ATP => Phosphoribosyl-AMP. 1-(5-Phospho-D-ribosyl)-ATP + H2O <=> Phosphoribosyl-AMP + Diphosphate (R04035, EC 3.6.1.31). Catalysed by phosphoribosyl-AMP cyclohydrolase / phosphoribosyl-ATP pyrophosphohydrolase: hisI (PS1M3_38090).
3. Phosphoribosyl-AMP => 5-(5-Phospho-D-ribosylaminoformimino)-1-(5-phosphoribosyl)-imidazole-4-carboxamide. Phosphoribosyl-AMP + H2O <=> 5-(5-Phospho-D-ribosylaminoformimino)-1-(5-phosphoribosyl)-imidazole-4-carboxamide (R04037, EC 3.5.4.19). Catalysed by phosphoribosyl-AMP cyclohydrolase / phosphoribosyl-ATP pyrophosphohydrolase: hisI.
4. 5-(5-Phospho-D-ribosylaminoformimino)-1-(5-phosphoribosyl)-imidazole-4-carboxamide <=> N-(5'-Phospho-D-1'-ribulosylformimino)-5-amino-1-(5''-phospho-D-ribosyl)-4-imidazolecarboxamide (R04640, EC 5.3.1.16). Catalysed by phosphoribosylformimino-5-aminoimidazole carboxamide ribotide isomerase: hisA (PS1M3_38110).
5. N-(5'-Phospho-D-1'-ribulosylformimino)-5-amino-1-(5''-phospho-D-ribosyl)-4-imidazolecarboxamide => D-erythro-1-(Imidazol-4-yl)glycerol 3-phosphate. N-(5'-Phospho-D-1'-ribulosylformimino)-5-amino-1-(5''-phospho-D-ribosyl)-4-imidazolecarboxamide + L-Glutamine <=> D-erythro-1-(Imidazol-4-yl)glycerol 3-phosphate + 1-(5'-Phosphoribosyl)-5-amino-4-imidazolecarboxamide + L-Glutamate (R04558, EC 4.3.2.10). Catalysed by imidazole glycerol-phosphate synthase subunit HisF: hisF (PS1M3_38100); imidazole glycerol-phosphate synthase subunit HisH: hisH (PS1M3_38120).
6. D-erythro-1-(Imidazol-4-yl)glycerol 3-phosphate => 3-(Imidazol-4-yl)-2-oxopropyl phosphate. D-erythro-1-(Imidazol-4-yl)glycerol 3-phosphate <=> 3-(Imidazol-4-yl)-2-oxopropyl phosphate + H2O (R03457, EC 4.2.1.19). Catalysed by imidazoleglycerol-phosphate dehydratase / histidinol-phosphatase: hisB (PS1M3_38130).
7. 3-(Imidazol-4-yl)-2-oxopropyl phosphate => L-Histidinol phosphate. L-Histidinol phosphate + 2-Oxoglutarate <=> 3-(Imidazol-4-yl)-2-oxopropyl phosphate + L-Glutamate (R03243, EC 2.6.1.9). Catalysed by histidinol-phosphate aminotransferase: hisC (PS1M3_38140).
8. L-Histidinol phosphate => L-Histidinol. L-Histidinol phosphate + H2O <=> L-Histidinol + Orthophosphate (R03013, EC 3.1.3.15). Catalysed by imidazoleglycerol-phosphate dehydratase / histidinol-phosphatase: hisB.
9. L-Histidinol => L-Histidinal. L-Histidinol + NAD+ <=> L-Histidinal + NADH + H+ (R03012, EC 1.1.1.23). Catalysed by histidinol dehydrogenase: hisD (PS1M3_38150).
10. L-Histidinal => L-Histidine. L-Histidinal + H2O + NAD+ <=> L-Histidine + NADH + H+ (R01163, EC 1.1.1.23). Catalysed by histidinol dehydrogenase: hisD.

Shikimate pathway, phosphoenolpyruvate + erythrose-4P => chorismate (module M00022, complete in this genome)
1. Phosphoenolpyruvate + D-Erythrose 4-phosphate => 2-Dehydro-3-deoxy-D-arabino-heptonate 7-phosphate. Reaction R01826.
2. 2-Dehydro-3-deoxy-D-arabino-heptonate 7-phosphate => 3-Dehydroquinate. 2-Dehydro-3-deoxy-D-arabino-heptonate 7-phosphate <=> 3-Dehydroquinate + Orthophosphate (R03083, EC 4.2.3.4). Catalysed by 3-dehydroquinate synthase: aroB (PS1M3_03280).
3. 3-Dehydroquinate => 3-Dehydroshikimate. 3-Dehydroquinate <=> 3-Dehydroshikimate + H2O (R03084, EC 4.2.1.10). Catalysed by 3-dehydroquinate dehydratase II: aroQ (PS1M3_29780).
4. 3-Dehydroshikimate => Shikimate. Shikimate + NADP+ <=> 3-Dehydroshikimate + NADPH + H+ (R02413, EC 1.1.1.25). Catalysed by shikimate dehydrogenase: aroE (PS1M3_00310).
5. Shikimate => Shikimate 3-phosphate. ATP + Shikimate <=> ADP + Shikimate 3-phosphate (R02412, EC 2.7.1.71). Catalysed by shikimate kinase: aroK (PS1M3_03270).
6. Shikimate 3-phosphate => 5-O-(1-Carboxyvinyl)-3-phosphoshikimate. Phosphoenolpyruvate + Shikimate 3-phosphate <=> Orthophosphate + 5-O-(1-Carboxyvinyl)-3-phosphoshikimate (R03460, EC 2.5.1.19). Catalysed by 3-phosphoshikimate 1-carboxyvinyltransferase: aroA (PS1M3_15140).
7. 5-O-(1-Carboxyvinyl)-3-phosphoshikimate => Chorismate. 5-O-(1-Carboxyvinyl)-3-phosphoshikimate <=> Chorismate + Orthophosphate (R01714, EC 4.2.3.5). Catalysed by chorismate synthase: aroC (PS1M3_21550).

Glycolysis, core module involving three-carbon compounds (module M00002, complete in this genome)
1. Glycerone phosphate <=> D-Glyceraldehyde 3-phosphate. D-Glyceraldehyde 3-phosphate <=> Glycerone phosphate (R01015, EC 5.3.1.1). Catalysed by triosephosphate isomerase (TIM): tpiA (PS1M3_08940).
2. D-Glyceraldehyde 3-phosphate <=> 3-Phospho-D-glyceroyl phosphate. D-Glyceraldehyde 3-phosphate + Orthophosphate + NAD+ <=> 3-Phospho-D-glyceroyl phosphate + NADH + H+ (R01061, EC 1.2.1.12). Catalysed by glyceraldehyde 3-phosphate dehydrogenase (phosphorylating): gapB (PS1M3_11190), hexC (PS1M3_13900).
3. 3-Phospho-D-glyceroyl phosphate <=> 3-Phospho-D-glycerate. ATP + 3-Phospho-D-glycerate <=> ADP + 3-Phospho-D-glyceroyl phosphate (R01512, EC 2.7.2.3). Catalysed by phosphoglycerate kinase: pgk (PS1M3_25070).
4. 3-Phospho-D-glycerate <=> 2-Phospho-D-glycerate. 2-Phospho-D-glycerate <=> 3-Phospho-D-glycerate (R01518, EC 5.4.2.12). Catalysed by 2,3-bisphosphoglycerate-independent phosphoglycerate mutase: gpmI (PS1M3_28770).
5. 2-Phospho-D-glycerate <=> Phosphoenolpyruvate. 2-Phospho-D-glycerate <=> Phosphoenolpyruvate + H2O (R00658, EC 4.2.1.11). Catalysed by enolase 1/2/3: eno (PS1M3_23600).
6. Phosphoenolpyruvate => Pyruvate. ATP + Pyruvate <=> ADP + Phosphoenolpyruvate (R00200, EC 2.7.1.40). Catalysed by pyruvate kinase: pykA (PS1M3_14320).

Threonine biosynthesis, aspartate => homoserine => threonine (module M00018, complete in this genome)
1. L-Aspartate => 4-Phospho-L-aspartate. Reaction R00480 (lysC_1, lysC_2, thrA), as in step 1 of module M00016.
2. 4-Phospho-L-aspartate => L-Aspartate 4-semialdehyde. Reaction R02291 (asd-2, asd), as in step 2 of module M00016.
3. L-Aspartate 4-semialdehyde => L-Homoserine. L-Homoserine + NAD+ <=> L-Aspartate 4-semialdehyde + NADH + H+ (R01773, EC 1.1.1.3). Catalysed by bifunctional aspartokinase / homoserine dehydrogenase 1: thrA. Alternatively: L-Homoserine + NADP+ <=> L-Aspartate 4-semialdehyde + NADPH + H+ (R01775, EC 1.1.1.3). Catalysed by bifunctional aspartokinase / homoserine dehydrogenase 1: thrA.
4. L-Homoserine => O-Phospho-L-homoserine. ATP + L-Homoserine <=> ADP + O-Phospho-L-homoserine (R01771, EC 2.7.1.39). Catalysed by homoserine kinase: thrB (PS1M3_06110).
5. O-Phospho-L-homoserine => L-Threonine. O-Phospho-L-homoserine + H2O <=> L-Threonine + Orthophosphate (R01466, EC 4.2.3.1). Catalysed by threonine synthase: thrC (PS1M3_06120).

Ornithine biosynthesis, glutamate => ornithine (module M00028, complete in this genome)
1. L-Glutamate => N-Acetyl-L-glutamate. Acetyl-CoA + L-Glutamate <=> CoA + N-Acetyl-L-glutamate (R00259, EC 2.3.1.1). Catalysed by argininosuccinate lyase / amino-acid N-acetyltransferase: argH (PS1M3_06800).
2. N-Acetyl-L-glutamate => N-Acetyl-L-glutamate 5-phosphate. ATP + N-Acetyl-L-glutamate <=> ADP + N-Acetyl-L-glutamate 5-phosphate (R02649, EC 2.7.2.8). Catalysed by acetylglutamate kinase: argB (PS1M3_06770).
3. N-Acetyl-L-glutamate 5-phosphate => N-Acetyl-L-glutamate 5-semialdehyde. N-Acetyl-L-glutamate 5-semialdehyde + Orthophosphate + NADP+ <=> N-Acetyl-L-glutamate 5-phosphate + NADPH + H+ (R03443, EC 1.2.1.38). Catalysed by N-acetyl-gamma-glutamyl-phosphate reductase: argC (PS1M3_06760).
4. N-Acetyl-L-glutamate 5-semialdehyde => N-Acetylornithine. N-Acetylornithine + 2-Oxoglutarate <=> N-Acetyl-L-glutamate 5-semialdehyde + L-Glutamate (R02283, EC 2.6.1.11). Catalysed by acetylornithine/N-succinyldiaminopimelate aminotransferase: argD_1, argD_2.
5. N-Acetylornithine => L-Ornithine. N-Acetylornithine + H2O <=> Acetate + L-Ornithine (R00669, EC 3.5.1.16). Catalysed by acetylornithine deacetylase: argE (PS1M3_06750).

Citrate cycle, first carbon oxidation, oxaloacetate => 2-oxoglutarate (module M00010, complete in this genome)
1. Oxaloacetate + Acetyl-CoA => Citrate. Citrate + CoA <=> Acetyl-CoA + H2O + Oxaloacetate (R00351, EC 2.3.3.1, 2.3.3.5). Catalysed by citrate synthase: gltA (PS1M3_16760); 2-methylcitrate synthase: prpC (PS1M3_18070).
2. Citrate => Isocitrate. Citrate <=> cis-Aconitate + H2O (R01325, EC 4.2.1.3). Catalysed by aconitate hydratase A / 2-methylisocitrate dehydratase: PS1M3_30740. Then: Isocitrate <=> cis-Aconitate + H2O (R01900, EC 4.2.1.3). Catalysed by aconitate hydratase A / 2-methylisocitrate dehydratase: PS1M3_30740. Alternatively: Citrate <=> Isocitrate (R01324, EC 4.2.1.3). Catalysed by aconitate hydratase A / 2-methylisocitrate dehydratase: PS1M3_30740.
3. Isocitrate => 2-Oxoglutarate. Isocitrate + NADP+ <=> Oxalosuccinate + NADPH + H+ (R01899, EC 1.1.1.42). Catalysed by isocitrate dehydrogenase: icd (PS1M3_13300). Then: Oxalosuccinate <=> 2-Oxoglutarate + CO2 (R00268, EC 1.1.1.42). Catalysed by isocitrate dehydrogenase: icd. Alternatively: Isocitrate + NADP+ <=> 2-Oxoglutarate + CO2 + NADPH + H+ (R00267, EC 1.1.1.42). Catalysed by isocitrate dehydrogenase: icd. Alternatively: Isocitrate + NAD+ <=> 2-Oxoglutarate + CO2 + NADH + H+ (R00709, EC 1.1.1.41). Catalysed by isocitrate dehydrogenase (NAD+): PS1M3_37950.

Pentose phosphate pathway, non-oxidative phase, fructose-6P => ribose-5P (module M00007, complete in this genome)
1. D-Fructose 6-phosphate + D-Glyceraldehyde 3-phosphate <=> D-Erythrose 4-phosphate + D-Xylulose 5-phosphate (R01067, EC 2.2.1.1). Catalysed by transketolase: tktA (PS1M3_24300).
2. D-Erythrose 4-phosphate + D-Fructose 6-phosphate <=> Sedoheptulose 7-phosphate + D-Glyceraldehyde 3-phosphate. Sedoheptulose 7-phosphate + D-Glyceraldehyde 3-phosphate <=> D-Erythrose 4-phosphate + D-Fructose 6-phosphate (R08575, EC 2.2.1.2). Catalysed by transaldolase: tal (PS1M3_27000).
3. Sedoheptulose 7-phosphate + D-Glyceraldehyde 3-phosphate <=> D-Ribose 5-phosphate + D-Xylulose 5-phosphate (R01641, EC 2.2.1.1). Catalysed by transketolase: tktA.
4. D-Xylulose 5-phosphate <=> D-Ribulose 5-phosphate. Reaction R01529.
5. D-Ribulose 5-phosphate <=> D-Ribose 5-phosphate. D-Ribose 5-phosphate <=> D-Ribulose 5-phosphate (R01056, EC 5.3.1.6). Catalysed by ribose 5-phosphate isomerase A: rpiA (PS1M3_24340).

Tryptophan biosynthesis, chorismate => tryptophan (module M00023, complete in this genome)
1. Chorismate => Anthranilate. Chorismate + Ammonia <=> Anthranilate + Pyruvate + H2O (R00985, EC 4.1.3.27). Catalysed by anthranilate synthase component I: trpE (PS1M3_13200); anthranilate synthase component II: trpG (PS1M3_30230). Alternatively: Chorismate + L-Glutamine <=> Anthranilate + Pyruvate + L-Glutamate (R00986, EC 4.1.3.27). Catalysed by anthranilate synthase component I: trpE; anthranilate synthase component II: trpG.
2. Anthranilate => N-(5-Phospho-D-ribosyl)anthranilate. Reaction R01073.
3. N-(5-Phospho-D-ribosyl)anthranilate => 1-(2-Carboxyphenylamino)-1-deoxy-D-ribulose 5-phosphate. Reaction R03509.
4. 1-(2-Carboxyphenylamino)-1-deoxy-D-ribulose 5-phosphate => Indoleglycerol phosphate. Reaction R03508.
5. Indoleglycerol phosphate => L-Tryptophan. L-Serine + Indoleglycerol phosphate <=> L-Tryptophan + D-Glyceraldehyde 3-phosphate + H2O (R02722, EC 4.2.1.20). Catalysed by tryptophan synthase alpha chain: trpA (PS1M3_13150).

Proline biosynthesis, glutamate => proline (module M00015, complete in this genome)
1. L-Glutamate => L-Glutamyl 5-phosphate. ATP + L-Glutamate <=> ADP + L-Glutamyl 5-phosphate (R00239, EC 2.7.2.11). Catalysed by glutamate 5-kinase: proB_1 (PS1M3_24660), proB_2 (PS1M3_29640).
2. L-Glutamyl 5-phosphate => L-Glutamate 5-semialdehyde. L-Glutamate 5-semialdehyde + Orthophosphate + NADP+ <=> L-Glutamyl 5-phosphate + NADPH + H+ (R03313, EC 1.2.1.41). Catalysed by glutamate-5-semialdehyde dehydrogenase: proA (PS1M3_29630).
3. L-Glutamate 5-semialdehyde => (S)-1-Pyrroline-5-carboxylate. L-Glutamate 5-semialdehyde <=> (S)-1-Pyrroline-5-carboxylate + H2O (R03314). Non-enzymatic.
4. (S)-1-Pyrroline-5-carboxylate => L-Proline. L-Proline + NADP+ <=> (S)-1-Pyrroline-5-carboxylate + NADPH + H+ (R01251, EC 1.5.1.2). Catalysed by pyrroline-5-carboxylate reductase: proC (PS1M3_27440).

Arginine biosynthesis, ornithine => arginine (module M00844, complete in this genome)
1. Carbamoyl phosphate + L-Ornithine => L-Citrulline. Carbamoyl phosphate + L-Ornithine <=> Orthophosphate + L-Citrulline (R01398, EC 2.1.3.3). Catalysed by ornithine carbamoyltransferase: argF-1 (PS1M3_06780).
2. L-Citrulline + L-Aspartate => N-(L-Arginino)succinate. ATP + L-Citrulline + L-Aspartate <=> AMP + Diphosphate + N-(L-Arginino)succinate (R01954, EC 6.3.4.5). Catalysed by argininosuccinate synthase: argG (PS1M3_06790).
3. N-(L-Arginino)succinate => L-Arginine + Fumarate. N-(L-Arginino)succinate <=> Fumarate + L-Arginine (R01086, EC 4.3.2.1). Catalysed by argininosuccinate lyase / amino-acid N-acetyltransferase: argH.

Cysteine biosynthesis, serine => cysteine (module M00021, complete in this genome)
1. L-Serine => O-Acetyl-L-serine. L-Serine + Acetyl-CoA <=> O-Acetyl-L-serine + CoA (R00586, EC 2.3.1.30). Catalysed by serine O-acetyltransferase: cysE (PS1M3_24520).
2. O-Acetyl-L-serine + Hydrogen sulfide => L-Cysteine. O-Acetyl-L-serine + Hydrogen sulfide <=> L-Cysteine + Acetate (R00897, EC 2.5.1.47). Catalysed by cysteine synthase: cysK (PS1M3_11060).

Methionine biosynthesis, aspartate => homoserine => methionine (module M00017, partly present)
1. L-Aspartate => 4-Phospho-L-aspartate. Reaction R00480 (lysC_1, lysC_2, thrA), as in step 1 of module M00016.
2. 4-Phospho-L-aspartate => L-Aspartate 4-semialdehyde. Reaction R02291 (asd-2, asd), as in step 2 of module M00016.
3. L-Aspartate 4-semialdehyde => L-Homoserine. Reaction R01773 (thrA), as in step 3 of module M00018. Alternatively: Reaction R01775 (thrA), as in step 3 of module M00018.
4. L-Homoserine => O-Succinyl-L-homoserine. Succinyl-CoA + L-Homoserine <=> CoA + O-Succinyl-L-homoserine (R01777, EC 2.3.1.46). Catalysed by homoserine O-succinyltransferase/O-acetyltransferase: metA (PS1M3_07520).
5. O-Succinyl-L-homoserine => L-Cystathionine. O-Succinyl-L-homoserine + L-Cysteine <=> L-Cystathionine + Succinate (R03260, EC 2.5.1.48). Catalysed by cystathionine gamma-synthase: metB (PS1M3_03190).
6. From the product of step 3: L-Homoserine => O-Phospho-L-homoserine. Reaction R01771 (thrB), as in step 4 of module M00018.
7. O-Phospho-L-homoserine => L-Cystathionine. Reaction R13363.
8. L-Cystathionine => L-Homocysteine. Reaction R01286.
9. L-Homocysteine => L-Methionine. Reaction R00946 or R04405.

Phenylalanine biosynthesis, chorismate => phenylpyruvate => phenylalanine (module M00024, partly present)
1. Chorismate <=> Prephenate (R01715, EC 5.4.99.5). Catalysed by chorismate mutase / prephenate dehydratase: pheA (PS1M3_22250); chorismate mutase / prephenate dehydrogenase: tyrA (PS1M3_22260).
2. Prephenate => Phenylpyruvate. Prephenate <=> Phenylpyruvate + H2O + CO2 (R01373, EC 4.2.1.51). Catalysed by chorismate mutase / prephenate dehydratase: pheA.
3. Phenylpyruvate => L-Phenylalanine. L-Phenylalanine + 2-Oxoglutarate <=> Phenylpyruvate + L-Glutamate (R00694, EC 2.6.1.1, 2.6.1.9). Catalysed by aspartate aminotransferase: aspC (PS1M3_22190); histidinol-phosphate aminotransferase: hisC.

Tyrosine biosynthesis, chorismate => HPP => tyrosine (module M00025, partly present)
1. Chorismate => Prephenate. Reaction R01715 (pheA, tyrA), as in step 1 of module M00024.
2. Prephenate => 3-(4-Hydroxyphenyl)pyruvate. Prephenate + NAD+ <=> 3-(4-Hydroxyphenyl)pyruvate + CO2 + NADH + H+ (R01728, EC 1.3.1.12). Catalysed by chorismate mutase / prephenate dehydrogenase: tyrA.
3. 3-(4-Hydroxyphenyl)pyruvate => L-Tyrosine. L-Tyrosine + 2-Oxoglutarate <=> 3-(4-Hydroxyphenyl)pyruvate + L-Glutamate (R00734, EC 2.6.1.1, 2.6.1.9). Catalysed by aspartate aminotransferase: aspC; histidinol-phosphate aminotransferase: hisC.

Isoleucine biosynthesis, pyruvate => 2-oxobutanoate (module M00535, partly present)
1. Pyruvate => (R)-2-Methylmalate. Reaction R07399.
2. (R)-2-Methylmalate => 2-Methylmaleate. (R)-2-Methylmalate <=> 2-Methylmaleate + H2O (R03896, EC 4.2.1.35). Catalysed by 3-isopropylmalate/(R)-2-methylmalate dehydratase large subunit: leuC (PS1M3_01230); 3-isopropylmalate/(R)-2-methylmalate dehydratase small subunit: leuD (PS1M3_01240).
3. 2-Methylmaleate => D-erythro-3-Methylmalate. 2-Methylmaleate + H2O <=> D-erythro-3-Methylmalate (R03898, EC 4.2.1.35). Catalysed by 3-isopropylmalate/(R)-2-methylmalate dehydratase large subunit: leuC; 3-isopropylmalate/(R)-2-methylmalate dehydratase small subunit: leuD.
4. D-erythro-3-Methylmalate => 2-Oxobutanoate. 2-Oxobutanoate + CO2 + NADH + H+ <=> D-erythro-3-Methylmalate + NAD+ (R00994, EC 1.1.1.85). Catalysed by 3-isopropylmalate dehydrogenase: leuB (PS1M3_01220).

Serine biosynthesis, glycerate-3P => serine (module M00020, partly present)
1. 3-Phospho-D-glycerate <=> 3-Phosphonooxypyruvate. 3-Phospho-D-glycerate + NAD+ <=> 3-Phosphonooxypyruvate + NADH + H+ (R01513, EC 1.1.1.95). Catalysed by D-3-phosphoglycerate dehydrogenase / 2-oxoglutarate reductase: serA (PS1M3_24350).
2. 3-Phosphonooxypyruvate <=> O-Phospho-L-serine. O-Phospho-L-serine + 2-Oxoglutarate <=> 3-Phosphonooxypyruvate + L-Glutamate (R04173, EC 2.6.1.52). Catalysed by phosphoserine aminotransferase: serC (PS1M3_15130).
3. O-Phospho-L-serine => L-Serine. Reaction R00582.

Further reactions
N-Acetyl-L-citrulline => L-Citrulline. N-Acetyl-L-citrulline + H2O <=> Acetate + L-Citrulline (R09107, EC 3.5.1.16). Catalysed by acetylornithine deacetylase: argE.
L-Threonine => 2-Oxobutanoate. L-Threonine <=> 2-Oxobutanoate + Ammonia (R00996, EC 4.3.1.19). Catalysed by threonine dehydratase: ilvA (PS1M3_02730).
L-Methionine => S-Adenosyl-L-methionine. Orthophosphate + Diphosphate + S-Adenosyl-L-methionine <=> ATP + L-Methionine + H2O (R00177, EC 2.5.1.6). Catalysed by S-adenosylmethionine synthetase: metK (PS1M3_24310).
S-Adenosyl-L-homocysteine => S-Ribosyl-L-homocysteine. S-Adenosyl-L-homocysteine + H2O <=> S-Ribosyl-L-homocysteine + Adenine (R00194, EC 3.2.2.9). Catalysed by adenosylhomocysteine nucleosidase: mtnN (PS1M3_26570).
D-Fructose 1,6-bisphosphate <=> D-Glyceraldehyde 3-phosphate. D-Fructose 1,6-bisphosphate <=> Glycerone phosphate + D-Glyceraldehyde 3-phosphate (R01068, EC 4.1.2.13). Catalysed by fructose-bisphosphate aldolase, class II: fba (PS1M3_25060).
L-Arogenate => L-Phenylalanine. L-Arogenate <=> L-Phenylalanine + H2O + CO2 (R00691, EC 4.2.1.51). Catalysed by chorismate mutase / prephenate dehydratase: pheA.
D-Ribose 5-phosphate => 5-Phospho-alpha-D-ribose 1-diphosphate. ATP + D-Ribose 5-phosphate <=> AMP + 5-Phospho-alpha-D-ribose 1-diphosphate (R01049, EC 2.7.6.1). Catalysed by ribose-phosphate pyrophosphokinase: prs (PS1M3_20900).
3-Methyl-2-oxobutanoic acid => alpha-Isopropylmalate. alpha-Isopropylmalate + CoA <=> Acetyl-CoA + 3-Methyl-2-oxobutanoic acid + H2O (R01213, EC 2.3.3.13). Catalysed by 2-isopropylmalate synthase: leuA (PS1M3_01210).
alpha-Isopropylmalate => (2R,3S)-3-Isopropylmalate. (2R,3S)-3-Isopropylmalate <=> alpha-Isopropylmalate (R10170, EC 4.2.1.33). Catalysed by 3-isopropylmalate/(R)-2-methylmalate dehydratase large subunit: leuC; 3-isopropylmalate/(R)-2-methylmalate dehydratase small subunit: leuD.
(2R,3S)-3-Isopropylmalate => 4-Methyl-2-oxopentanoate. (2R,3S)-3-Isopropylmalate + NAD+ <=> 4-Methyl-2-oxopentanoate + CO2 + NADH + H+ (R10052, EC 1.1.1.85). Catalysed by 3-isopropylmalate dehydrogenase: leuB.
L-Aspartate <=> Oxaloacetate. L-Aspartate + 2-Oxoglutarate <=> Oxaloacetate + L-Glutamate (R00355, EC 2.6.1.1). Catalysed by aspartate aminotransferase: aspC.
L-Aspartate => L-Asparagine. ATP + L-Aspartate + Ammonia <=> AMP + Diphosphate + L-Asparagine (R00483, EC 6.3.1.1). Catalysed by aspartate--ammonia ligase: asnA (PS1M3_02540).
L-Aspartate => L-Asparagine. ATP + L-Aspartate + L-Glutamine + H2O <=> AMP + Diphosphate + L-Asparagine + L-Glutamate (R00578, EC 6.3.5.4). Catalysed by asparagine synthase (glutamine-hydrolysing): asnB (PS1M3_15300).
L-Glutamine => L-Glutamate. 2 L-Glutamate + NADP+ <=> L-Glutamine + 2-Oxoglutarate + NADPH + H+ (R00114, EC 1.4.1.13). Catalysed by glutamate synthase (NADPH) large chain: gltB (PS1M3_18610); glutamate synthase (NADPH) small chain: gltD (PS1M3_18600).
Glycine <=> L-Serine. 5,10-Methylenetetrahydrofolate + Glycine + H2O <=> Tetrahydrofolate + L-Serine (R00945, EC 2.1.2.1). Catalysed by glycine hydroxymethyltransferase: glyA (PS1M3_06130).
L-Serine => Pyruvate. L-Serine <=> Pyruvate + Ammonia (R00220, EC 4.3.1.19). Catalysed by threonine dehydratase: ilvA.
(S)-1-Pyrroline-5-carboxylate => L-Proline. L-Proline + NAD+ <=> (S)-1-Pyrroline-5-carboxylate + NADH + H+ (R01248, EC 1.5.1.2). Catalysed by pyrroline-5-carboxylate reductase: proC.
O-Phospho-L-serine => L-Cysteine. O-Phospho-L-serine + Hydrogen sulfide <=> L-Cysteine + Orthophosphate (R07274, EC 2.5.1.47). Catalysed by cysteine synthase: cysK.
L-Phenylalanine => L-Tyrosine. Tetrahydrobiopterin + L-Phenylalanine + Oxygen <=> Dihydrobiopterin + L-Tyrosine + H2O (R01795, EC 1.14.16.1). Catalysed by phenylalanine-4-hydroxylase: phhA (PS1M3_09830).
L-Histidinol => L-Histidine. L-Histidinol + 2 NAD+ + H2O <=> L-Histidine + 2 NADH + 2 H+ (R01158, EC 1.1.1.23). Catalysed by histidinol dehydrogenase: hisD.

Modules complete in this genome
Valine/isoleucine biosynthesis, pyruvate => valine / 2-oxobutanoate => isoleucine (M00019)
Cysteine biosynthesis, serine => cysteine (M00021)
Shikimate pathway, phosphoenolpyruvate + erythrose-4P => chorismate (M00022)
Tryptophan biosynthesis, chorismate => tryptophan (M00023)
Histidine biosynthesis, PRPP => histidine (M00026)
Ornithine biosynthesis, glutamate => ornithine (M00028)
Citrate cycle, first carbon oxidation, oxaloacetate => 2-oxoglutarate (M00010)
Glycolysis, core module involving three-carbon compounds (M00002)
PRPP biosynthesis, ribose-5P => PRPP (M00005)
Pentose phosphate pathway, non-oxidative phase, fructose-6P => ribose-5P (M00007)
Proline biosynthesis, glutamate => proline (M00015)
Lysine biosynthesis, succinyl-DAP pathway, aspartate => lysine (M00016)
Threonine biosynthesis, aspartate => homoserine => threonine (M00018)
Isoleucine biosynthesis, threonine => 2-oxobutanoate => isoleucine (M00570)
Leucine biosynthesis, 2-oxoisovalerate => 2-oxoisocaproate (M00432)
Arginine biosynthesis, ornithine => arginine (M00844)
